One subsystem of AGORA 1.03 Dysgonomonas gadei ATCC BAA-286, a genome-scale metabolic model of Dysgonomonas gadei ATCC BAA-286: 14 reactions and 15 genes.

1. Carbamoyl-Phosphate Synthase (Glutamine-Hydrolysing), EC 6.3.5.5
   2 ATP + L-glutamine + H2O + Bicarbonate -> 2 ADP + Carbamoyl phosphate + L-glutamate(1-) + 2 H+ + phosphate  (cytosol)
   Genes: 742766.3.peg.2941 or 742766.3.peg.748 or 742766.3.peg.749

2. aspartate carbamoyltransferase, EC 2.1.3.2
   L-aspartate(1-) + Carbamoyl phosphate -> N-Carbamoyl-L-aspartate + H+ + phosphate  (cytosol)
   Genes: 742766.3.peg.2193

3. Dihydroorotase, EC 3.5.2.3
   (S)-dihydroorotate + H2O <-> N-Carbamoyl-L-aspartate + H+  (cytosol)
   Genes: 742766.3.peg.3329

4. CTP Synthase (Glutamine), EC 6.3.4.2
   ATP + L-glutamine + H2O + UTP -> ADP + CTP + L-glutamate(1-) + 2 H+ + phosphate  (cytosol)
   Genes: 742766.3.peg.3663

5. dihydoorotic acid dehydrogenase (quinone8)
   (S)-dihydroorotate + Ubiquinone-8 -> Orotate + Ubiquinol-8  (cytosol)
   Genes: 742766.3.peg.683 or 742766.3.peg.684

6. Orotidine-5-phosphate pyrophosphate phosphoribosyltransferase
   Orotate + 5-Phospho-alpha-D-ribose 1-diphosphate -> Orotidine 5-phosphate + Diphosphate  (cytosol)
   Genes: 742766.3.peg.2985

7. Orotidine-5-Phosphate Decarboxylase, EC 4.1.1.23
   H+ + Orotidine 5-phosphate -> CO2 + UMP  (cytosol)
   Genes: 742766.3.peg.19

8. dihydroorotic acid (menaquinone-8)
   (S)-dihydroorotate + Menaquinone 8 -> Menaquinol 8 + Orotate  (cytosol)
   Genes: 742766.3.peg.683 or 742766.3.peg.684

9. thymidine kinase GTPThymidine
   GTP + Thymidine -> dTMP + GDP + H+  (cytosol)

10. Uridine Kinase (ATP:Uridine), EC 2.7.1.213, 2.7.1.48
   ATP + Uridine -> ADP + H+ + UMP  (cytosol)
   Genes: g.3127.peg.694

11. uridine kinase (GTP:Uridine), EC 2.7.1.48
   GTP + Uridine -> GDP + H+ + UMP  (cytosol)
   Genes: g.3127.peg.694

12. Urik3, EC 2.7.1.48
   ITP(3-) + Uridine -> H+ + IDP(3-) + UMP  (cytosol)
   Genes: g.3127.peg.694

13. uridine kinase (dTTP:Uridine)
   dTTP + Uridine -> dTDP + H+ + UMP  (cytosol)

14. yUMP synthetase
   alpha-D-Ribose 5-phosphate + uracil <-> H2O + Pseudouridine 5-phosphate  (cytosol)
   Genes: (g.3127.peg.3816 and g.3127.peg.2920) or unknown genes and (g.3127.peg.1572 or g.3127.peg.1449))

Subsystem: Pyrimidine synthesis